Folate metabolism in Corynebacterium glucuronolyticum ATCC 51867
Subsystem of AGORA2 Corynebacterium glucuronolyticum ATCC 51867, a genome-scale metabolic model of Corynebacterium glucuronolyticum ATCC 51867, version 2.01. It holds 28 reactions and 19 genes.

1. 4-amino-4-deoxychorismate synthase, EC 2.6.1.85
   chorismate + L-glutamine -> 4-amino-4-deoxychorismate + L-glutamate  (cytosol)
   Genes: 548477.4.peg.27
   MetaNetX MNXR30623

2. 4-aminobenzoate synthase, EC 4.1.3.38
   4-amino-4-deoxychorismate -> 4-Aminobenzoate + H+ + Pyruvate  (cytosol)
   Genes: 548477.4.peg.27
   MetaNetX MNXR467

3. dihydropteroate synthase, EC 2.5.1.15
   2-Amino-4-hydroxy-6-hydroxymethyl-7,8-dihydropteridine + 4-Aminobenzoate -> Dihydropteroate + H2O  (cytosol)
   Genes: g.2213.peg.145
   MetaNetX MNXR1587

4. dihydrofolate synthase, EC 6.3.2.12
   ATP + Dihydropteroate + L-glutamate -> ADP + 7,8-Dihydrofolate + H+ + phosphate  (cytosol)
   Genes: 548477.4.peg.869
   MetaNetX MNXR32670

5. dihydrofolate reductase, EC 1.5.1.3
   7,8-Dihydrofolate + NADP+ <-> Folate + NADPH  (cytosol)
   Genes: g.2213.peg.1009
   MetaNetX MNXR2269

6. Dihydrofolate Reductase, EC 1.5.1.3
   7,8-Dihydrofolate + H+ + NADPH <-> NADP+ + 5,6,7,8-Tetrahydrofolate  (cytosol)
   Genes: 548477.4.peg.2094
   Rhea 15012; KEGG R00939; MetaNetX MNXR97401

7. Folylpolyglutamate Synthetase, EC 6.3.2.17
   ATP + 4 L-glutamate + 5,6,7,8-Tetrahydrofolate -> pentaglutamyl folate (THF) + ADP + 3 H2O + H+ + phosphate  (cytosol)
   Genes: 548477.4.peg.869

8. TetrahydrofolateL-glutamate gamma-ligase (ADP-forming), EC 6.3.2.17
   ATP + L-glutamate + 5,6,7,8-Tetrahydrofolate -> ADP + H+ + phosphate + Tetrahydrofolyl-[Glu](2)  (cytosol)
   Genes: g.2213.peg.2468 and g.2213.peg.2468
   MetaNetX MNXR82872

9. Formate-Tetrahydrofolate Ligase, EC 6.3.2.17
   ATP + Formate + 5,6,7,8-Tetrahydrofolate -> 10-Formyltetrahydrofolate + ADP + phosphate  (cytosol)
   Genes: g.2213.peg.2136
   MetaNetX MNXR2319

10. Folylpolyglutamate Synthetase (10Fthf), EC 6.3.2.17
   10-Formyltetrahydrofolate + ATP + 4 L-glutamate -> 10-formyltetrahydrofolate-[Glu](5) + ADP + 3 H2O + H+ + phosphate  (cytosol)
   Genes: g.2213.peg.2468 and g.2213.peg.2468
   MetaNetX MNXR81305

11. Methenyltetrahydrofolate Cyclohydrolase, EC 3.5.4.9
   H2O + 5,10-Methenyltetrahydrofolate <-> 10-Formyltetrahydrofolate + H+  (cytosol)
   Genes: g.2213.peg.2136 or (g.2213.peg.537 and g.2213.peg.537)
   Rhea 23703; KEGG R01655; MetaNetX MNXR101748

12. Glutamate formiminotransferase (EC 2.1.2.5) @ Glutamate formyltransferase
   5-Formiminotetrahydrofolate + L-glutamate <-> N-Formimidoyl-L-glutamate + H+ + 5,6,7,8-Tetrahydrofolate  (cytosol)
   Genes: g.2213.peg.2121
   MetaNetX MNXR32839

13. Glycine Cleavage System, EC 2.1.2.10
   Glycine + NAD+ + 5,6,7,8-Tetrahydrofolate -> CO2 + 5,10-Methylenetetrahydrofolate + NADH + Ammonium  (cytosol)
   Genes: g.2213.peg.1925
   MetaNetX MNXR83036

14. methylenetetrahydrofolate reductase NADPH2, EC 1.5.1.20
   5-Methyltetrahydrofolate + NADP+ <-> 2 H+ + 5,10-Methylenetetrahydrofolate + NADPH  (cytosol)
   Genes: g.2213.peg.75
   MetaNetX MNXR3645

15. Methylenetetrahydrofolate Dehydrogenase (NADP), EC 1.5.1.5
   5,10-Methylenetetrahydrofolate + NADP+ <-> 5,10-Methenyltetrahydrofolate + NADPH  (cytosol)
   Genes: g.2213.peg.537 and g.2213.peg.537
   Rhea 22815; KEGG R01220; MetaNetX MNXR101749

16. aminomethyltransferase
   5-formyltetrahydrofolate(2-) + H+ <-> H2O + 5,10-Methenyltetrahydrofolate  (cytosol)
   Genes: g.2213.peg.1925
   MetaNetX MNXR2272

17. dihydropteroate synthase, EC 2.5.1.15
   4-Aminobenzoate + 6-hydroxymethyl-dihydropterin pyrophosphate -> Dihydropteroate + Diphosphate  (cytosol)
   Genes: 548477.4.peg.185

18. dihydropteroate synthase, EC 2.5.1.15
   2-Amino-4-hydroxy-6-hydroxymethyl-7,8-dihydropteridine diphosphate + 4-Aminobenzoate -> Dihydropteroate + Diphosphate  (cytosol)
   Genes: g.2213.peg.145
   MetaNetX MNXR69004

19. alkaline phosphatase (Dihydroneopterin), EC 3.1.3.1
   7,8-dihydroneopterin 3-triphosphate(4-) + 3 H2O -> Dihydroneopterin + 2 H+ + 3 phosphate  (cytosol)
   Genes: g.2213.peg.502 or g.2213.peg.1039
   MetaNetX MNXR603

20. dihydroneopterin aldolase, EC 4.1.2.25
   Dihydroneopterin -> 2-Amino-4-hydroxy-6-hydroxymethyl-7,8-dihydropteridine + glycolaldehyde  (cytosol)
   Genes: g.2213.peg.804
   MetaNetX MNXR1567

21. 2-amino-4-hydroxy-6-hydroxymethyldihydropteridine diphosphokinase, EC 2.7.6.3
   2-Amino-4-hydroxy-6-hydroxymethyl-7,8-dihydropteridine + ATP -> 2-Amino-4-hydroxy-6-hydroxymethyl-7,8-dihydropteridine diphosphate + AMP + H+  (cytosol)
   Genes: g.2213.peg.804
   MetaNetX MNXR55638

22. dihydroneopterin aldolase, EC 4.1.2.25
   Dihydroneopterin -> 6-hydroxymethyl dihydropterin + glycolaldehyde  (cytosol)
   Genes: 548477.4.peg.186

23. 6-hydroxymethyl-dihydropterin pyrophosphokinase, EC 2.7.6.3
   6-hydroxymethyl dihydropterin + ATP -> 6-hydroxymethyl-dihydropterin pyrophosphate + AMP + H+  (cytosol)
   Genes: 548477.4.peg.186

24. 5-Formethyltetrahydrofolate Cyclo-Ligase, EC 6.3.3.2
   5-formyltetrahydrofolate(2-) + ATP -> ADP + 5,10-Methenyltetrahydrofolate + phosphate  (cytosol)
   Genes: g.2213.peg.1651 or g.2213.peg.2036
   Rhea 10491; KEGG R02301; MetaNetX MNXR99668

25. GTP 7, 8-8, 9-Dihydrolase, EC 3.5.4.16
   GTP + H2O -> Formamidopyrimidine nucleoside triphosphate  (cytosol)
   Genes: g.2213.peg.158
   MetaNetX MNXR2834

26. Formamidopyrimidine Nucleoside Triphosphate 7, 8-8, 9-Dihydrolase, EC 3.5.4.16
   Formamidopyrimidine nucleoside triphosphate + H2O -> 2,5-Diaminopyrimidine nucleoside triphosphate + Formate + H+  (cytosol)
   Genes: g.2213.peg.158
   MetaNetX MNXR85297

27. GTP 7, 8-8, 9-Dihydrolase, EC 3.5.4.16
   2,5-Diaminopyrimidine nucleoside triphosphate -> 2,5-Diamino-6-(5-triphosphoryl-3,4-trihydroxy-2-oxopentyl)- amino-4-oxopyrimidine  (cytosol)
   Genes: g.2213.peg.158
   MetaNetX MNXR74388

28. 2-Amino-4-Hydroxy-6- (Erythro-1, 2, 3-Trihydroxypropyl) Dihydropteridine Triphosphate 7, 8-8, 9-Dihydrolase, EC 3.5.4.16
   7,8-dihydroneopterin 3-triphosphate(4-) + H2O -> 2,5-Diamino-6-(5-triphosphoryl-3,4-trihydroxy-2-oxopentyl)- amino-4-oxopyrimidine  (cytosol)
   Genes: g.2213.peg.158
   MetaNetX MNXR74304